One subsystem of 1056 (emmaatlls/git_repository_emma), a genome-scale metabolic model of an organism or community that the file does not name: 24 reactions and 32 genes.
The model file names no subsystems; reactions are grouped by the subsystem or pathway that their identifiers have in BiGG, VMH, KEGG or MetaCyc, so a group may be only a fragment of its pathway.

1. Aldehyde dehydrogenase  indole 3 acetaldehyde  NADP, EC 1.2.1.5
   H2O + Indole 3 acetaldehyde + NADP+ → 2 H+ + Indole 3 acetate + NADPH  (cytosol)
   Genes: LGNGDG_02417 or LGNGDG_04630 or LGNGDG_05066

2. Amidase, EC 3.5.1.11, 3.5.1.4
   H2O + 2 Phenylacetamide → Ammonium + Phenylacetic acid  (cytosol)
   Genes: LGNGDG_00355 or LGNGDG_01751

3. 3-deoxy-D-arabino-heptulosonate 7-phosphate synthetase, EC 2.5.1.54
   D-Erythrose 4-phosphate + H2O + Phosphoenolpyruvate → 2-Dehydro-3-deoxy-D-arabino-heptonate 7-phosphate + Phosphate  (cytosol)
   Genes: LGNGDG_01140 or LGNGDG_02811

4. 3-dehydroquinate synthase, EC 4.2.3.4
   2-Dehydro-3-deoxy-D-arabino-heptonate 7-phosphate → 3-Dehydroquinate + Phosphate  (cytosol)
   Genes: LGNGDG_00981 or LGNGDG_03902

5. 3-dehydroquinate dehydratase, irreversible, EC 4.2.1.10
   3-Dehydroquinate → 3-Dehydroshikimate + H2O  (cytosol)
   Genes: LGNGDG_00462

6. Shikimate dehydrogenase, EC 1.1.1.25, 1.1.1.282
   3-Dehydroshikimate + H+ + NADPH ⇌ NADP+ + Shikimate  (cytosol)
   Genes: LGNGDG_00762 or LGNGDG_01146

7. Shikimate kinase, EC 2.7.1.71
   ATP + Shikimate → ADP + H+ + Shikimate 5-phosphate  (cytosol)
   Genes: LGNGDG_00982 or LGNGDG_03902

8. 3-phosphoshikimate 1-carboxyvinyltransferase, EC 2.5.1.19
   Phosphoenolpyruvate + Shikimate 5-phosphate ⇌ 5-O-(1-Carboxyvinyl)-3-phosphoshikimate + Phosphate  (cytosol)
   Genes: LGNGDG_00850 or LGNGDG_00851

9. Chorismate synthase, EC 4.2.3.5
   5-O-(1-Carboxyvinyl)-3-phosphoshikimate → Chorismate + Phosphate  (cytosol)
   Genes: LGNGDG_00222

10. Anthranilate synthase, EC 4.1.3.27
   Chorismate + L-Glutamine → Anthranilate + L-Glutamate + H+ + Pyruvate  (cytosol)
   Genes: LGNGDG_00618 or LGNGDG_02373 or (LGNGDG_02372 and LGNGDG_02373)

11. Anthranilate phosphoribosyltransferase, EC 2.4.2.18
   Anthranilate + 5-Phospho-alpha-D-ribose 1-diphosphate → Diphosphate + N-(5-Phospho-D-ribosyl)anthranilate  (cytosol)
   Genes: LGNGDG_00618 or LGNGDG_02376

12. Phosphoribosylanthranilate isomerase (irreversible), EC 5.3.1.24
   N-(5-Phospho-D-ribosyl)anthranilate → 1-(2-Carboxyphenylamino)-1-deoxy-D-ribulose 5-phosphate  (cytosol)

13. Indole-3-glycerol-phosphate synthase, EC 4.1.1.48
   1-(2-Carboxyphenylamino)-1-deoxy-D-ribulose 5-phosphate + H+ → C'-(3-Indolyl)-glycerol 3-phosphate + CO2 + H2O  (cytosol)
   Genes: LGNGDG_02377

14. Tryptophan synthase (indoleglycerol phosphate), EC 4.2.1.20
   C'-(3-Indolyl)-glycerol 3-phosphate + L-Serine → Glyceraldehyde 3-phosphate + H2O + L-Tryptophan  (cytosol)
   Genes: LGNGDG_03219 or LGNGDG_03220

15. Tryptophan synthase (indoleglycerol phosphate), EC 4.1.2.8, 4.2.1.20
   C'-(3-Indolyl)-glycerol 3-phosphate → Glyceraldehyde 3-phosphate + Indole  (cytosol)
   Genes: LGNGDG_03219 or LGNGDG_03220

16. Tryptophan synthase (indole), EC 4.2.1.122, 4.2.1.20
   Indole + L-Serine → H2O + L-Tryptophan  (cytosol)
   Genes: LGNGDG_03220

17. Phenylalanine transaminase, EC 2.6.1.1, 2.6.1.5, 2.6.1.57, 2.6.1.9
   2-Oxoglutarate + L-Phenylalanine ⇌ L-Glutamate + Phenylpyruvate  (cytosol)
   Genes: LGNGDG_00602 or LGNGDG_00960 or LGNGDG_03294 or LGNGDG_03824 or LGNGDG_03955 or LGNGDG_04576 or LGNGDG_05025

18. Tyrosine transaminase, EC 2.6.1.1, 2.6.1.5, 2.6.1.57, 2.6.1.9
   2-Oxoglutarate + L-Tyrosine ⇌ 3-(4-Hydroxyphenyl)pyruvate + L-Glutamate  (cytosol)
   Genes: LGNGDG_00602 or LGNGDG_00960 or LGNGDG_03294 or LGNGDG_03955 or LGNGDG_04576 or LGNGDG_05025

19. Tyrosine transaminase  irreversible, EC 2.6.1.1, 2.6.1.5, 2.6.1.57, 2.6.1.9
   3-(4-Hydroxyphenyl)pyruvate + L-Glutamate → 2-Oxoglutarate + L-Tyrosine  (cytosol)
   Genes: LGNGDG_03294 or LGNGDG_03824

20. Chorismate mutase, EC 5.4.99.5
   Chorismate → Prephenate  (cytosol)
   Genes: LGNGDG_00849 or LGNGDG_03730

21. Prephenate dehydrogenase, EC 1.3.1.12
   NAD+ + Prephenate → 3-(4-Hydroxyphenyl)pyruvate + CO2 + NADH  (cytosol)
   Genes: LGNGDG_00850 or LGNGDG_03730

22. Prephenate dehydratase, EC 4.2.1.51, 4.2.1.91
   H+ + Prephenate → CO2 + H2O + Phenylpyruvate  (cytosol)
   Genes: LGNGDG_00849 or LGNGDG_03730

23. Quinate dehydrogenase, EC 1.1.1.24, 1.1.1.282
   NAD+ + Quinate → 3-Dehydroquinate + H+ + NADH  (cytosol)
   Genes: LGNGDG_00762

24. Quinate dehydrogenase (NADP)
   NADP+ + Quinate → 3-Dehydroquinate + H+ + NADPH  (cytosol)
   Genes: LGNGDG_00762

Subsystem: Tyrosine, Tryptophan, and Phenylalanine Metabolism